Phenylalanine metabolism in Helicobacter pylori Hp P 4c
Subsystem of AGORA2 Helicobacter pylori Hp P 4c, a genome-scale metabolic model of Helicobacter pylori Hp P 4c, version 2.01. It holds 10 reactions and 12 genes.
Reactions are grouped by the subsystem they have in other AGORA2 strains.

1. 3-deoxy-D-arabino-heptulosonate 7-phosphate synthetase, EC 4.1.2.15
   D-Erythrose 4-phosphate + H2O + Phosphoenolpyruvate -> 2-Dehydro-3-deoxy-D-arabino-heptonate 7-phosphate + phosphate  (cytoplasm)
   Genes: unknown gene and AYS34_RS01750 and unknown gene

2. 3-dehydroquinate synthase, EC 4.2.3.4
   2-Dehydro-3-deoxy-D-arabino-heptonate 7-phosphate -> 3-Dehydroquinate + phosphate  (cytoplasm)
   Genes: AYS34_RS02510 or WP_001156387.1

3. 3-dehydroquinate dehydratase, irreversible, EC 4.2.1.10
   3-Dehydroquinate -> 3-Dehydroshikimate + H2O  (cytoplasm)
   Genes: AYS34_RS03135 or WP_000699284.1

4. shikimate dehydrogenase, EC 1.1.1.25
   3-Dehydroshikimate + H+ + NADPH <-> NADP+ + Shikimate  (cytoplasm)
   Genes: AYS34_RS07410 or WP_000769570.1

5. shikimate kinase, EC 2.7.1.71
   ATP + Shikimate -> ADP + H+ + Shikimate 5-phosphate  (cytoplasm)
   Genes: 992102.3.393_1.peg

6. 3-phosphoshikimate 1-carboxyvinyltransferase, EC 2.5.1.19
   Phosphoenolpyruvate + Shikimate 5-phosphate <-> 5-O-(1-Carboxyvinyl)-3-phosphoshikimate + phosphate  (cytoplasm)
   Genes: 992102.3.1123_6.peg

7. chorismate synthase, EC 4.2.3.5
   5-O-(1-Carboxyvinyl)-3-phosphoshikimate -> chorismate + phosphate  (cytoplasm)
   Genes: 992102.3.890_9.peg

8. chorismate mutase, EC 5.4.99.5
   chorismate -> Prephenate  (cytoplasm)
   Genes: 992102.3.532_10.peg

9. L-arogenate:2-oxoglutarate aminotransferase, EC 2.6.1.57
   L-Arogenate + Oxaloacetate <-> L-aspartate + Prephenate  (cytoplasm)
   Genes: 992102.3.897_21.peg

10. Phenylalanine Transaminase, EC 2.6.1.1, 2.6.1.42, 2.6.1.5, 2.6.1.57, 2.6.1.58, 2.6.1.9
   2-Oxoglutarate + L-phenylalanine <-> L-glutamate + keto-phenylpyruvate  (cytoplasm)
   Genes: 992102.3.897_21.peg